Cardiolipin Biosynthesis CL(a-13:0/20:0/21:0/22:0) (SMP0711285)

Organism: Rattus norvegicus
Category: Metabolite Pathway / Metabolic
Propagated by homology from SMP0245949

Description
Cardiolipin (CL) is an important component of the inner mitochondrial membrane where it constitutes about 20% of the total lipid composition. It is essential for the optimal function of numerous enzymes that are involved in mitochondrial energy metabolism (Wikipedia). Cardiolipin biosynthesis occurs mainly in the mitochondria, but there also exists an alternative synthesis route for CDP-diacylglycerol that takes place in the endoplasmic reticulum. This second route may supplement this pathway. All membrane-localized enzymes are coloured dark green in the image. First, dihydroxyacetone phosphate (or glycerone phosphate) from glycolysis is used by the cytosolic enzyme glycerol-3-phosphate dehydrogenase [NAD(+)] to synthesize sn-glycerol 3-phosphate. Second, the mitochondrial outer membrane enzyme glycerol-3-phosphate acyltransferase esterifies an acyl-group to the sn-1 position of sn-glycerol 3-phosphate to form 1-acyl-sn-glycerol 3-phosphate (lysophosphatidic acid or LPA). Third, the enzyme 1-acyl-sn-glycerol-3-phosphate acyltransferase converts LPA into phosphatidic acid (PA or 1,2-diacyl-sn-glycerol 3-phosphate) by esterifying an acyl-group to the sn-2 position of the glycerol backbone. PA is then transferred to the inner mitochondrial membrane to continue cardiolipin synthesis. Fourth, magnesium-dependent phosphatidate cytidylyltransferase catalyzes the conversion of PA into CDP-diacylglycerol. Fifth, CDP-diacylglycerol--glycerol-3-phosphate 3-phosphatidyltransferase synthesizes phosphatidylglycerophosphate (PGP). Sixth, phosphatidylglycerophosphatase and protein-tyrosine phosphatase dephosphorylates PGP to form phosphatidylglycerol (PG). Last, cardiolipin synthase catalyzes the synthesis of cardiolipin by transferring a phosphatidyl group from a second CDP-diacylglycerol to PG. It requires a divalent metal cation cofactor.

References
PMID 15057822, PMID 22673903, PMID 15489334, PMID 15632090